Organism: Saccharomyces cerevisiae S288C
Source: YMDB

Proteins:
Probable 1-acyl-sn-glycerol-3-phosphate acyltransferase (SLC1, YDL052C, P33333); Glycerol-3-phosphate O-acyltransferase 1 (GPT1, YBL011W, P32784); Glycerol-3-phosphate O-acyltransferase 2 (GPT2, YKR067W, P36148); Lysophospholipid acyltransferase (ALE1, YOR175C, Q08548); CDP-diacylglycerol--glycerol-3-phosphate 3-phosphatidyltransferase (PGS1, YCL004W, P25578); Phosphatidate cytidylyltransferase (CDS1, YBR029C, P38221); Cardiolipin synthase (CRD1, YDL142C, Q07560); Lipase 5 (TGL5, YOR081C, Q12043); Lipase 4 (TGL4, YKR089C, P36165); Phosphatidylglycerophosphatase GEP4, mitochondrial (GEP4, YHR100C, P38812); Taz1p (N1NWI7); Cld1p (N1P9W4); Mitochondrial distribution and morphology protein 35 (MDM35, YKL053C-A, O60200); Mitochondrial distribution and morphology protein 10 (MDM10, YAL010C, P18409); Maintenance of mitochondrial morphology protein 1 (MMM1, YLL006W, P41800); Mitochondrial distribution and morphology protein 34 (MDM34, YGL219C, P53083); Phosphatidate cytidylyltransferase, mitochondrial (TAM41, YGR046W, P53230); Protein UPS1, mitochondrial (UPS1, YLR193C, Q05776); Lysophosphatidic acid:oleoyl-CoA acyltransferase 1 (LOA1, YPR139C, Q06508); Mitochondrial distribution and morphology protein 12 (MDM12, YOL009C, Q92328)

Metabolites:
Coenzyme A; Glycerol 3-phosphate; Pyrophosphate; LPA(16:0/0:0); Cytidine triphosphate; Palmityl-CoA; Dihydroxyacetone phosphate; Cytidine monophosphate; NADPH; NADP; hexadec-2-enoyl-CoA; palmitoyl-CoA; hydron; water; phosphate; PA(16:0/16:1(9Z)); CL(14:1(9Z)/15:0/15:1(11Z)/18:1(9Z)); 1-MLCL(0:0/16:0/16:0/16:0); 2-MLCL(16:0/16:0/16:0/0:0); CDP-DG(14:1(9Z)/15:0); CDP-DG(15:1(11Z)/18:1(9Z)); PA(14:1(9Z)/15:0); PGP(16:0/16:0); PG(16:0/16:0); Glycerone phosphate

Reactions of these enzymes among the pathway's metabolites:
1. PA(14:1(9Z)/15:0) + Hydrogen Ion + Cytidine triphosphate => Pyrophosphate + CDP-DG(14:1(9Z)/15:0); enzyme: Phosphatidate cytidylyltransferase (CDS1), Phosphatidate cytidylyltransferase, mitochondrial (TAM41)
2. CDP-DG(14:1(9Z)/15:0) + Glycerol 3-phosphate => PGP(16:0/16:0) + Hydrogen Ion + Cytidine monophosphate; enzyme: CDP-diacylglycerol--glycerol-3-phosphate 3-phosphatidyltransferase (PGS1)
3. PGP(16:0/16:0) + water => phosphate + PG(16:0/16:0); enzyme: Phosphatidylglycerophosphatase GEP4, mitochondrial (GEP4)
4. PG(16:0/16:0) + CDP-DG(15:1(11Z)/18:1(9Z)) => Cytidine monophosphate + Hydrogen Ion + CL(14:1(9Z)/15:0/15:1(11Z)/18:1(9Z)); enzyme: Cardiolipin synthase (CRD1)
5. CL(14:1(9Z)/15:0/15:1(11Z)/18:1(9Z)) => 1-MLCL(0:0/16:0/16:0/16:0); enzyme: Cld1p (N1P9W4)
6. 2-MLCL(16:0/16:0/16:0/0:0) => CL(14:1(9Z)/15:0/15:1(11Z)/18:1(9Z)); enzyme: Taz1p (N1NWI7)

Pathway: Cardiolipin Biosynthesis CL(14:1(9Z)/15:0/15:1(11Z)/18:1(9Z)) (PW010731)